One subsystem of BPE_RA11 (Devlin-Moyer/macaw), a genome-scale metabolic model of an organism or community that the file does not name: 3 reactions and 3 genes.

- Trans-3-enoyl-CoAs <-> trans-2,3-dehydroacyl-CoA in the system. trans-enoyl-CoA isomerase;Peroxisomal 3,2-trans-enoyl-CoA isomerase;delta3, delta2-enoyl-CoA isomerase;d3,d2-Enoyl-CoA Isomerase (EC 5.3.3.8), encoded by BP3305.
- trans-2,3-dehydroacyl-CoA + H2O -> (3S)-3-hydroxyacyl-CoA in the system. (3S)-3-hydroxyacyl-CoA hydro-lyase;Enoyl-CoA hydratase, mitochondrial;enoyl-CoA hydratase;2-enoyl-CoA hydratase (EC 4.2.1.17), encoded by BP0669.
- D-3-HYDROXYACYL-COA <-> trans-2,3-dehydroacyl-CoA + H2O in the system. (R)-specific enoyl-CoA hydratase;D-specific enoyl-CoA hydratase;trans-2-enoyl-CoA hydratase 2;D-3-hydroxyacyl-CoA hydro-lyase (EC 4.2.1.119), encoded by BP3201.

Subsystem: unsaturated, even numbered fatty acid beta-oxidation